One subsystem of 155615.5 (emmamglass/PATHGENN), a genome-scale metabolic model of Fusobacterium nucleatum: 4 reactions and 5 genes.
The model file names no subsystems; reactions are grouped by the subsystem or pathway that their identifiers have in BiGG, VMH, KEGG or MetaCyc, so a group may be only a fragment of its pathway.
Identifiers like fnc:HMPREF0946_00329 are KEGG genes, often of other species, which seem to stand in for this genome's matching genes.

reaction | equation | compartment | EC | gene rule | PMID
Adenosine Diphosphate Glucose Pyrophosphorylase | ATP + Glucose-1-phosphate -> ADPglucose + PPi | cytosol | 2.7.7.27 | fnc:HMPREF0946_00329 or fnc:HMPREF0946_00330 | -
1,4-alpha-D-Glucan:orthophosphate alpha-D-glucosyltransferase | Amylose + Glucose-1-phosphate <-> Starch + Phosphate | cytosol | 2.4.1.1 | fnt:HMPREF0405_02148 or fnt:HMPREF0405_00909 | -
rxn11965 | TRHL + Protein N-pros-phosphohistidine <-> Trehalose 6-phosphate + Protein histidine | cytosol | 2.7.1.69 | fnc:HMPREF0946_00388 | -
Protein-N(pai)-phosphohistidine:sugar N(pai)-phosphotransferase | Maltose + Protein N-pros-phosphohistidine <-> maltose-6-phosphate + Protein histidine | cytosol | 2.7.1.69 | fnc:HMPREF0946_00388 | -

Subsystem: Starch and sucrose metabolism